Selenocompound metabolism in Streptococcus pneumoniae (strain P1031)
Subsystem of Path2Models BMID000000140475, a genome-scale metabolic model of Streptococcus pneumoniae (strain P1031). It holds 9 reactions and 9 genes.
The model assigns no subsystems; reactions are grouped by the KEGG pathway of their KEGG reaction, so a group may be only a fragment of its pathway. Arrows are two-way because the pipeline did not curate directions.

1. Hydrogen selenide:NADP+ oxidoreductase, EC 1.8.1.2, 1.8.1.9
   2 H(+) + 3 H2O + 3 NADP(+) + hydrogen selenide <-> 5 H(+) + selenous acid + 3 NADPH  (intracellular)
   Genes: SPP_1478 or SPP_1586

2. Selenomethionine:tRNAMet ligase (AMP-forming), EC 6.1.1.10
   diphosphate(3-) + AMP + Sem-tRNA(Met) <-> L-selenomethionine + ATP + tRNA(Met)  (intracellular)
   Genes: SPP_0797

3. 5-methyltetrahydropteroyltri-L-glutamate:L-selenohomocysteine Se-methyltransferase, EC 2.1.1.13, 2.1.1.14
   5 H(+) + L-selenomethionine + tetrahydropteroyltri-L-glutamate(4-) <-> 5 H(+) + selenohomocysteine + 5-methyltetrahydropteroyltri-L-glutamate(4-)  (intracellular)
   Genes: SPP_0602 or MetaCyc_GHE7_593_MONOMER

4. Selenocystathionine L-homocysteine-lyase (deaminating), EC 4.4.1.8
   2 H(+) + NH4(+) + pyruvate + selenohomocysteine <-> 2 H(+) + L-selenocystathionine + H2O  (intracellular)
   Genes: SPP_1544 or MetaCyc_GHE7_680_MONOMER

5. O-phosphorylhomoserine:selenocysteine Se-(3-amino-3-carboxypropyl)transferase, EC 2.5.1.-, 2.5.1.48
   H(+) + O-phosphonato-L-homoserine(2-) + L-selenocysteine zwitterion <-> H(+) + L-selenocystathionine + phosphate  (intracellular)
   Genes: SPP_1545

6. O4-succinyl-L-homoserine:L-selenocysteine Se-(3-amino-3-carboxypropyl)transferase, EC 2.5.1.48
   H(+) + L-selenocystathionine + succinate(2-) <-> L-selenocysteine zwitterion + O-succinyl-L-homoserinate(1-)  (intracellular)
   Genes: SPP_1545

7. L-selenocysteine selenide-lyase (L-alanine-forming), EC 4.4.1.16
   H(+) + L-alanine zwitterion + an oxidized electron acceptor + hydrogen selenide <-> AH2 + L-selenocysteine zwitterion  (intracellular)
   Genes: SPP_0877

8. Se-methyl-L-selenocysteine methaneselenol-lyase (deaminating; pyruvate-forming), EC 4.4.1.16
   H2O + Se-methyl-L-selenocysteine zwitterion <-> NH4(+) + pyruvate + methylselenol  (intracellular)
   Genes: SPP_0877

9. methaneselenol:NADP+ oxidoreductase, EC 1.8.1.9
   2 H2O + 2 NADP(+) + methylselenol <-> 2 H(+) + Methylselenic acid + 2 NADPH  (intracellular)
   Genes: SPP_1478 or SPP_1586

Genes: SPP_1478, SPP_1586, SPP_0797, SPP_1545, SPP_0877, SPP_1544, MetaCyc_GHE7_680_MONOMER, SPP_0602, MetaCyc_GHE7_593_MONOMER